ArabidopsisCoreModel (emilpaulitz/PCM): Pyruvate metabolism,
Organism: an organism or community that the file does not name
4 reactions and 1 gene.

1. pyruvaldehyde:NAD+ oxidoreductase;, EC 1.2.1.22, 1.2.1.23
   H2O + NAD+ + Methylglyoxal → 2 H+ + Pyruvate + NADH  (chloroplast)
   Note: Evidence and GPR from Uniprot or BRENDA

2. pyruvate:carbon-dioxide ligase (ADP-forming), EC 6.4.1.1
   ATP + Pyruvate + Bicarbonate → H+ + ADP + Orthophosphate + Oxaloacetate  (chloroplast)
   Note: Evidence and GPR from Uniprot or BRENDA

3. oxaloacetate carboxy-lyase (pyruvate-forming), EC 1.1.1.38, 1.1.1.40, 4.1.1.112
   H+ + Oxaloacetate → CO2 + Pyruvate  (chloroplast)
   Genes: At1g79750

4. 2-oxopropanal:NADP+ oxidoreductase, EC 1.2.1.49
   H2O + NADP+ + Methylglyoxal → 2 H+ + Pyruvate + NADPH  (chloroplast)
   Note: Evidence and GPR from Uniprot or BRENDA